Path2Models BMID000000142391: Streptomycin biosynthesis
Organism: Carnobacterium maltaromaticum LMA28
8 reactions and 9 genes.
The model assigns no subsystems; reactions are grouped by the KEGG pathway of their KEGG reaction, so a group may be only a fragment of its pathway. Arrows are two-way because the pipeline did not curate directions.

reaction | equation | compartment | EC | gene rule | PMID
ATP:D-glucose 6-phosphotransferase | H(+) + beta-D-glucose 6-phosphate(2-) + ADP <-> ATP + D-glucopyranose | intracellular | 2.7.1.1, 2.7.1.2 | BN424_2153 | -
1D-myo-Inositol 3-phosphate phosphohydrolase | H2O + 1D-myo-inositol 3-phosphate(2-) <-> myo-inositol + phosphate | intracellular | 3.1.3.25 | BN424_1442 | -
myo-Inositol:NAD+ 2-oxidoreductase | H(+) + NADH(2-) + 2,4,6/3,5-pentahydroxycyclohexanone <-> myo-inositol + NAD(+) | intracellular | 1.1.1.18 | BN424_2435 or BN424_2437 | -
dTDP-6-deoxy-L-talose:NADP+ 4-oxidoreductase | H(+) + dTDP-4-dehydro-6-deoxy-L-mannose(2-) + NADPH <-> NADP(+) + dTDP-6-deoxy-beta-L-mannose | intracellular | 1.1.1.133, 1.1.1.134 | BN424_2915 | -
dTDP-4-dehydro-6-deoxy-D-glucose 3,5-epimerase | dTDP-4-dehydro-6-deoxy-L-mannose(2-) <-> dTDP-4-dehydro-6-deoxy-alpha-D-glucose | intracellular | 5.1.3.13 | BN424_2917 | -
dTDPglucose 4,6-hydro-lyase | H2O + dTDP-4-dehydro-6-deoxy-alpha-D-glucose <-> dTDP-alpha-D-glucose | intracellular | 4.2.1.46 | BN424_2916 | -
dTTP:alpha-D-glucose-1-phosphate thymidylyltransferase | H(+) + diphosphate(3-) + dTDP-alpha-D-glucose <-> H(+) + dTTP(3-) + alpha-D-glucose 1-phosphate(2-) | intracellular | 2.7.7.24, 2.7.7.33 | BN424_2918 | -
alpha-D-Glucose 1-phosphate 1,6-phosphomutase | beta-D-glucose 6-phosphate(2-) <-> alpha-D-glucose 1-phosphate(2-) | intracellular | 5.4.2.2, 5.4.2.5 | BN424_2858 | -

Genes: BN424_2153, BN424_1442, BN424_2915, BN424_2917, BN424_2916, BN424_2918, BN424_2858, BN424_2435, BN424_2437